ubiquinol-9 biosynthesis (eukaryotic) in Turicimonas muris
Subsystem of YL45 (AGStecher/OMM12-Resource), a genome-scale metabolic model of Turicimonas muris. It holds 4 reactions and 1 gene.

reaction | equation | compartment | EC | gene rule | PMID
rxn03391_c0: rxn03391 | S-Adenosyl-L-methionine + 2-Hexaprenyl-6-methoxy-1,4-benzoquinone → H+ + S-Adenosyl-homocysteine + 2-Hexaprenyl-3-methyl-6-methoxy-1,4-benzoquinone | cytosol | 2.1.1.201 | QQQ98015_1 | -
rxn03397_c0 | S-Adenosyl-L-methionine + 2-Octaprenyl-6-methoxy-1,4-benzoquinone → H+ + S-Adenosyl-homocysteine + 2-Octaprenyl-3-methyl-6-methoxy-1,4-benzoquinone | cytosol | 2.1.1.201 | QQQ98015_1 | -
rxn09039_c0: 2-Octaprenyl-6-methoxy-benzoquinol methylase | S-Adenosyl-L-methionine + 2-Octaprenyl-6-methoxy-1,4-benzoquinol → H+ + S-Adenosyl-homocysteine + 2-Octaprenyl3-methyl-6-methoxy- 1,4-benzoquinol | cytosol | 2.1.1.201 | QQQ98015_1 | -
rxn15783_c0: R08774 | S-Adenosyl-L-methionine + 2-Polyprenyl-6-methoxy-1,4-benzoquinone → H+ + S-Adenosyl-homocysteine + 2-Polyprenyl-3-methyl-6-methoxy-1,4-benzoquinone | cytosol | 2.1.1.201 | QQQ98015_1 | -